Biosynthesis of cofactors - Terribacillus sp. DMT04
KEGG pathway taid01240
Organism: Terribacillus sp. DMT04 (Prokaryotes > Bacteria > Bacilli > Terribacillus)
The steps and any description are KEGG's general ones. This genome's genes are matched to them by orthology.
Class: Pathway map

Riboflavin biosynthesis, plants and bacteria, GTP => riboflavin/FMN/FAD (module M00125, complete in this genome):
1. GTP => 2,5-Diamino-6-(5-phospho-D-ribosylamino)pyrimidin-4(3H)-one. GTP + 4 H2O <=> Formate + 2,5-Diamino-6-(5-phospho-D-ribosylamino)pyrimidin-4(3H)-one + 2 Orthophosphate (R00425, EC 3.5.4.25). Catalysed by GTP cyclohydrolase II: KS242_03255; 3,4-dihydroxy 2-butanone 4-phosphate synthase / GTP cyclohydrolase II: ribB (KS242_02735).
2. 2,5-Diamino-6-(5-phospho-D-ribosylamino)pyrimidin-4(3H)-one => 5-Amino-6-(5'-phosphoribosylamino)uracil. 2,5-Diamino-6-(5-phospho-D-ribosylamino)pyrimidin-4(3H)-one + H2O <=> 5-Amino-6-(5'-phosphoribosylamino)uracil + Ammonia (R03459, EC 3.5.4.26). Catalysed by diaminohydroxyphosphoribosylaminopyrimidine deaminase / 5-amino-6-(5-phosphoribosylamino)uracil reductase: ribD (KS242_03260).
3. 5-Amino-6-(5'-phosphoribosylamino)uracil => 5-Amino-6-(5'-phospho-D-ribitylamino)uracil. 5-Amino-6-(5'-phospho-D-ribitylamino)uracil + NADP+ <=> 5-Amino-6-(5'-phosphoribosylamino)uracil + NADPH + H+ (R03458, EC 1.1.1.193). Catalysed by diaminohydroxyphosphoribosylaminopyrimidine deaminase / 5-amino-6-(5-phosphoribosylamino)uracil reductase: ribD.
4. 5-Amino-6-(5'-phospho-D-ribitylamino)uracil => 5-Amino-6-(1-D-ribitylamino)uracil. 5-Amino-6-(5'-phospho-D-ribitylamino)uracil + H2O <=> 5-Amino-6-(1-D-ribitylamino)uracil + Orthophosphate (R07280, EC 3.1.3.104). Catalysed by 5-amino-6-(5-phospho-D-ribitylamino)uracil phosphatase: KS242_02270, KS242_05855, KS242_13535.
5. New starting compound: D-Ribulose 5-phosphate => L-3,4-Dihydroxybutan-2-one 4-phosphate. D-Ribulose 5-phosphate <=> L-3,4-Dihydroxybutan-2-one 4-phosphate + Formate (R07281, EC 4.1.99.12). Catalysed by 3,4-dihydroxy 2-butanone 4-phosphate synthase: ribB.
6. 5-Amino-6-(1-D-ribitylamino)uracil + L-3,4-Dihydroxybutan-2-one 4-phosphate => 6,7-Dimethyl-8-(D-ribityl)lumazine. 5-Amino-6-(1-D-ribitylamino)uracil + L-3,4-Dihydroxybutan-2-one 4-phosphate <=> 6,7-Dimethyl-8-(D-ribityl)lumazine + 2 H2O + Orthophosphate (R04457, EC 2.5.1.78). Catalysed by 6,7-dimethyl-8-ribityllumazine synthase: ribE (KS242_02740).
7. 6,7-Dimethyl-8-(D-ribityl)lumazine => Riboflavin. 2 6,7-Dimethyl-8-(D-ribityl)lumazine <=> Riboflavin + 5-Amino-6-(1-D-ribitylamino)uracil (R00066, EC 2.5.1.9). Catalysed by riboflavin synthase: ribE (KS242_02730).
8. Riboflavin => FMN. ATP + Riboflavin <=> ADP + FMN (R00549, EC 2.7.1.26). Catalysed by riboflavin kinase / FMN adenylyltransferase: KS242_08215.
9. FMN => FAD. ATP + FMN <=> Diphosphate + FAD (R00161, EC 2.7.7.2). Catalysed by riboflavin kinase / FMN adenylyltransferase: KS242_08215.

Menaquinone biosynthesis, chorismate (+ polyprenyl-PP) => menaquinol (module M00116, complete in this genome):
1. Chorismate <=> Isochorismate (R01717, EC 5.4.4.2). Catalysed by menaquinone-specific isochorismate synthase: KS242_12190.
2. Isochorismate => 2-Succinyl-5-enolpyruvyl-6-hydroxy-3-cyclohexene-1-carboxylate. Isochorismate + 2-Oxoglutarate <=> 2-Succinyl-5-enolpyruvyl-6-hydroxy-3-cyclohexene-1-carboxylate + CO2 (R08165, EC 2.2.1.9). Catalysed by 2-succinyl-5-enolpyruvyl-6-hydroxy-3-cyclohexene-1-carboxylate synthase: menD (KS242_12185).
3. 2-Succinyl-5-enolpyruvyl-6-hydroxy-3-cyclohexene-1-carboxylate => (1R,6R)-6-Hydroxy-2-succinylcyclohexa-2,4-diene-1-carboxylate. 2-Succinyl-5-enolpyruvyl-6-hydroxy-3-cyclohexene-1-carboxylate <=> (1R,6R)-6-Hydroxy-2-succinylcyclohexa-2,4-diene-1-carboxylate + Pyruvate (R08166, EC 4.2.99.20). Catalysed by 2-succinyl-6-hydroxy-2,4-cyclohexadiene-1-carboxylate synthase: menH (KS242_12180).
4. (1R,6R)-6-Hydroxy-2-succinylcyclohexa-2,4-diene-1-carboxylate => 2-Succinylbenzoate. 2-Succinylbenzoate + H2O <=> (1R,6R)-6-Hydroxy-2-succinylcyclohexa-2,4-diene-1-carboxylate (R04031, EC 4.2.1.113). Catalysed by o-succinylbenzoate synthase: menC (KS242_12165).
5. 2-Succinylbenzoate => 2-Succinylbenzoyl-CoA. ATP + 2-Succinylbenzoate + CoA <=> AMP + Diphosphate + 2-Succinylbenzoyl-CoA (R04030, EC 6.2.1.26). Catalysed by o-succinylbenzoate---CoA ligase: KS242_12170.
6. 2-Succinylbenzoyl-CoA => 1,4-Dihydroxy-2-naphthoyl-CoA. 2-Succinylbenzoyl-CoA <=> 1,4-Dihydroxy-2-naphthoyl-CoA + H2O (R07263, EC 4.1.3.36). Catalysed by naphthoate synthase: menB (KS242_12175).
7. 1,4-Dihydroxy-2-naphthoyl-CoA => 1,4-Dihydroxy-2-naphthoate. 1,4-Dihydroxy-2-naphthoyl-CoA + H2O <=> 1,4-Dihydroxy-2-naphthoate + CoA (R07262, EC 3.1.2.28). Catalysed by 1,4-dihydroxy-2-naphthoyl-CoA hydrolase: KS242_12200.
8. 1,4-Dihydroxy-2-naphthoate + all-trans-Polyprenyl diphosphate => Demethylmenaquinol. all-trans-Polyprenyl diphosphate + 1,4-Dihydroxy-2-naphthoate <=> Demethylmenaquinol + Diphosphate + CO2 (R10757, EC 2.5.1.74). Catalysed by 1,4-dihydroxy-2-naphthoate polyprenyltransferase: KS242_12195.
9. Demethylmenaquinol => Menaquinol. Demethylmenaquinol + S-Adenosyl-L-methionine <=> Menaquinol + S-Adenosyl-L-homocysteine (R09736, EC 2.1.1.163). Catalysed by demethylmenaquinone methyltransferase / 2-methoxy-6-polyprenyl-1,4-benzoquinol methylase: menG (KS242_09520).

Heme biosynthesis, bacteria, glutamyl-tRNA => coproporphyrin III => heme (module M00926, complete in this genome):
1. L-Glutamyl-tRNA(Glu) => (S)-4-Amino-5-oxopentanoate. L-Glutamyl-tRNA(Glu) + NADPH + H+ <=> (S)-4-Amino-5-oxopentanoate + tRNA(Glu) + NADP+ (R04109, EC 1.2.1.70). Catalysed by glutamyl-tRNA reductase: hemA (KS242_11210).
2. (S)-4-Amino-5-oxopentanoate => 5-Aminolevulinate. 5-Aminolevulinate <=> (S)-4-Amino-5-oxopentanoate (R02272, EC 5.4.3.8). Catalysed by glutamate-1-semialdehyde 2,1-aminomutase: KS242_04760, hemL (KS242_11185).
3. 5-Aminolevulinate => Porphobilinogen. 2 5-Aminolevulinate <=> Porphobilinogen + 2 H2O (R00036, EC 4.2.1.24). Catalysed by porphobilinogen synthase: hemB (KS242_11190).
4. Porphobilinogen => Hydroxymethylbilane. 4 Porphobilinogen + H2O <=> Hydroxymethylbilane + 4 Ammonia (R00084, EC 2.5.1.61). Catalysed by hydroxymethylbilane synthase: hemC (KS242_11200).
5. Hydroxymethylbilane => Uroporphyrinogen III. Hydroxymethylbilane <=> Uroporphyrinogen III + H2O (R03165, EC 4.2.1.75). Catalysed by uroporphyrinogen-III synthase: KS242_11195.
6. Uroporphyrinogen III => Coproporphyrinogen III. Uroporphyrinogen III <=> Coproporphyrinogen III + 4 CO2 (R03197, EC 4.1.1.37). Catalysed by uroporphyrinogen decarboxylase: hemE (KS242_05720).
7. Coproporphyrinogen III => Coproporphyrin III. Coproporphyrinogen III + 3 Oxygen <=> Coproporphyrin III + 3 Hydrogen peroxide (R04178, EC 1.3.3.15). Catalysed by protoporphyrinogen/coproporphyrinogen III oxidase: hemY (KS242_05730).
8. Coproporphyrin III => Fe-coproporphyrin III. Fe-coproporphyrin III + 2 H+ <=> Coproporphyrin III + Fe2+ (R11329, EC 4.99.1.9). Catalysed by protoporphyrin/coproporphyrin ferrochelatase: hemH (KS242_05725).
9. Fe-coproporphyrin III => Heme. Fe-coproporphyrin III + 2 Hydrogen peroxide <=> Heme + 2 CO2 + 4 H2O (R11522, EC 1.3.98.5). Catalysed by hydrogen peroxide-dependent heme synthase: KS242_14520.

Tetrahydrofolate biosynthesis, GTP => THF (module M00126, complete in this genome):
1. GTP => Formamidopyrimidine nucleoside triphosphate. GTP + H2O <=> Formamidopyrimidine nucleoside triphosphate (R00428, EC 3.5.4.16). Catalysed by GTP cyclohydrolase IB: KS242_08595.
2. Formamidopyrimidine nucleoside triphosphate => 2,5-Diaminopyrimidine nucleoside triphosphate. Formamidopyrimidine nucleoside triphosphate + H2O <=> 2,5-Diaminopyrimidine nucleoside triphosphate + Formate (R05046, EC 3.5.4.16). Catalysed by GTP cyclohydrolase IB: KS242_08595.
3. 2,5-Diaminopyrimidine nucleoside triphosphate <=> 2,5-Diamino-6-(5'-triphosphoryl-3',4'-trihydroxy-2'-oxopentyl)-amino-4-oxopyrimidine (R05048, EC 3.5.4.16). Catalysed by GTP cyclohydrolase IB: KS242_08595.
4. 2,5-Diamino-6-(5'-triphosphoryl-3',4'-trihydroxy-2'-oxopentyl)-amino-4-oxopyrimidine => 7,8-Dihydroneopterin 3'-triphosphate. 7,8-Dihydroneopterin 3'-triphosphate + H2O <=> 2,5-Diamino-6-(5'-triphosphoryl-3',4'-trihydroxy-2'-oxopentyl)-amino-4-oxopyrimidine (R04639, EC 3.5.4.16). Catalysed by GTP cyclohydrolase IB: KS242_08595.
5. 7,8-Dihydroneopterin 3'-triphosphate => Dihydroneopterin phosphate. Reaction R04638. No gene is listed for this step.
6. Dihydroneopterin phosphate => 7,8-Dihydroneopterin. Reaction R04621. No gene is listed for this step.
Alternative to steps 5-6: 7,8-Dihydroneopterin 3'-triphosphate => 7,8-Dihydroneopterin. 7,8-Dihydroneopterin 3'-triphosphate + 3 H2O <=> 7,8-Dihydroneopterin + 3 Orthophosphate (R04620, EC 3.1.3.1). Catalysed by alkaline phosphatase: KS242_15990.
7. 7,8-Dihydroneopterin => 6-(Hydroxymethyl)-7,8-dihydropterin. 7,8-Dihydroneopterin <=> Glycolaldehyde + 6-(Hydroxymethyl)-7,8-dihydropterin (R03504, EC 4.1.2.25). Catalysed by 7,8-dihydroneopterin aldolase/epimerase/oxygenase: folB (KS242_00635).
8. 6-(Hydroxymethyl)-7,8-dihydropterin => 6-Hydroxymethyl-7,8-dihydropterin diphosphate. ATP + 6-(Hydroxymethyl)-7,8-dihydropterin <=> AMP + 6-Hydroxymethyl-7,8-dihydropterin diphosphate (R03503, EC 2.7.6.3). Catalysed by 2-amino-4-hydroxy-6-hydroxymethyldihydropteridine diphosphokinase: folK (KS242_00640).
9. From the product of step 7: 6-(Hydroxymethyl)-7,8-dihydropterin => Dihydropteroate. 6-(Hydroxymethyl)-7,8-dihydropterin + 4-Aminobenzoate <=> Dihydropteroate + H2O (R03066, EC 2.5.1.15). Catalysed by dihydropteroate synthase: folP (KS242_00630).
10. From the product of step 8: 6-Hydroxymethyl-7,8-dihydropterin diphosphate => Dihydropteroate. 6-Hydroxymethyl-7,8-dihydropterin diphosphate + 4-Aminobenzoate <=> Diphosphate + Dihydropteroate (R03067, EC 2.5.1.15). Catalysed by dihydropteroate synthase: folP.
11. Dihydropteroate => Dihydrofolate. ATP + Dihydropteroate + L-Glutamate <=> ADP + Orthophosphate + Dihydrofolate (R02237, EC 6.3.2.12, 6.3.2.17). Catalysed by dihydrofolate synthase / folylpolyglutamate synthase: KS242_11120.
12. Dihydrofolate <=> Tetrahydrofolate. Tetrahydrofolate + NAD+ <=> Dihydrofolate + NADH + H+ (R00936, EC 1.5.1.3). Catalysed by dihydrofolate reductase: KS242_09200. Alternatively: Tetrahydrofolate + NADP+ <=> Dihydrofolate + NADPH + H+ (R00939, EC 1.5.1.3). Catalysed by dihydrofolate reductase: KS242_09200.

Pyrimidine ribonucleotide biosynthesis, UMP => UDP/UTP,CDP/CTP (module M00052, complete in this genome):
1. UMP <=> UDP. ATP + UMP <=> ADP + UDP (R00158, EC 2.7.4.22). Catalysed by uridylate kinase: pyrH (KS242_08135).
2. UDP <=> UTP. ATP + UDP <=> ADP + UTP (R00156, EC 2.7.4.6). Catalysed by nucleoside-diphosphate kinase: ndk (KS242_09510).
3. UTP => CTP. ATP + UTP + Ammonia <=> ADP + Orthophosphate + CTP (R00571, EC 6.3.4.2). Catalysed by CTP synthase: KS242_14445. Alternatively: ATP + UTP + L-Glutamine + H2O <=> ADP + Orthophosphate + CTP + L-Glutamate (R00573, EC 6.3.4.2). Catalysed by CTP synthase: KS242_14445.
4. CTP <=> CDP. ATP + CDP <=> ADP + CTP (R00570, EC 2.7.4.6). Catalysed by nucleoside-diphosphate kinase: ndk.

Pantothenate biosynthesis, valine/L-aspartate => pantothenate (module M00119, complete in this genome):
1. L-Valine <=> 3-Methyl-2-oxobutanoic acid. L-Valine + 2-Oxoglutarate <=> 3-Methyl-2-oxobutanoic acid + L-Glutamate (R01214, EC 2.6.1.42). Catalysed by branched-chain amino acid aminotransferase: KS242_08935.
2. 3-Methyl-2-oxobutanoic acid => 2-Dehydropantoate. 5,10-Methylenetetrahydrofolate + 3-Methyl-2-oxobutanoic acid + H2O <=> Tetrahydrofolate + 2-Dehydropantoate (R01226, EC 2.1.2.11). Catalysed by 3-methyl-2-oxobutanoate hydroxymethyltransferase: panB (KS242_09390).
3. 2-Dehydropantoate => (R)-Pantoate. (R)-Pantoate + NADP+ <=> 2-Dehydropantoate + NADPH + H+ (R02472, EC 1.1.1.169). Catalysed by 2-dehydropantoate 2-reductase: KS242_07455.
4. New starting compound: L-Aspartate => beta-Alanine. L-Aspartate <=> beta-Alanine + CO2 (R00489, EC 4.1.1.11). Catalysed by aspartate 1-decarboxylase: KS242_09380.
5. (R)-Pantoate + beta-Alanine => Pantothenate. ATP + (R)-Pantoate + beta-Alanine <=> AMP + Diphosphate + Pantothenate (R02473, EC 6.3.2.1). Catalysed by pantoate--beta-alanine ligase: panC (KS242_09385).

Coenzyme A biosynthesis, pantothenate => CoA (module M00120, complete in this genome):
1. Pantothenate => D-4'-Phosphopantothenate. ATP + Pantothenate <=> ADP + D-4'-Phosphopantothenate (R03018, EC 2.7.1.33). Catalysed by type I pantothenate kinase: coaA (KS242_02360).
2. D-4'-Phosphopantothenate => (R)-4'-Phosphopantothenoyl-L-cysteine. CTP + D-4'-Phosphopantothenate + L-Cysteine <=> CMP + Diphosphate + (R)-4'-Phosphopantothenoyl-L-cysteine (R04231, EC 6.3.2.5). Catalysed by phosphopantothenoylcysteine decarboxylase / phosphopantothenate---cysteine ligase: coaBC (KS242_07735).
3. (R)-4'-Phosphopantothenoyl-L-cysteine => Pantetheine 4'-phosphate. (R)-4'-Phosphopantothenoyl-L-cysteine <=> Pantetheine 4'-phosphate + CO2 (R03269, EC 4.1.1.36). Catalysed by phosphopantothenoylcysteine decarboxylase / phosphopantothenate---cysteine ligase: coaBC.
4. Pantetheine 4'-phosphate => Dephospho-CoA. ATP + Pantetheine 4'-phosphate <=> Diphosphate + Dephospho-CoA (R03035, EC 2.7.7.3). Catalysed by pantetheine-phosphate adenylyltransferase: coaD (KS242_07410).
5. Dephospho-CoA => CoA. ATP + Dephospho-CoA <=> ADP + CoA (R00130, EC 2.7.1.24). Catalysed by dephospho-CoA kinase: coaE (KS242_11690).

Adenine ribonucleotide biosynthesis, IMP => ADP,ATP (module M00049, complete in this genome):
1. IMP => N6-(1,2-Dicarboxyethyl)-AMP. GTP + IMP + L-Aspartate <=> GDP + Orthophosphate + N6-(1,2-Dicarboxyethyl)-AMP (R01135, EC 6.3.4.4). Catalysed by adenylosuccinate synthase: KS242_17255.
2. N6-(1,2-Dicarboxyethyl)-AMP => AMP. N6-(1,2-Dicarboxyethyl)-AMP <=> Fumarate + AMP (R01083, EC 4.3.2.2). Catalysed by adenylosuccinate lyase: purB (KS242_03955).
3. AMP => ADP. ATP + AMP <=> 2 ADP (R00127, EC 2.7.4.3). Catalysed by adenylate kinase: KS242_00995.
4. ADP => ATP. ATP + NDP <=> ADP + Nucleoside triphosphate (R00331, EC 2.7.4.6). Catalysed by nucleoside-diphosphate kinase: ndk.

Lipoic acid biosynthesis, animals and bacteria, octanoyl-ACP => dihydrolipoyl-H => dihydrolipoyl-E2 (module M00883, complete in this genome):
1. Octanoyl-[acp] => [Glycine cleavage system H]-N6-octanoyl-L-lysine. Octanoyl-[acp] + Glycine cleavage system H <=> [Glycine cleavage system H]-N6-octanoyl-L-lysine + Acyl-carrier protein (R12428, EC 2.3.1.181). Catalysed by lipoyl(octanoyl) transferase: KS242_05120.
2. [Glycine cleavage system H]-N6-octanoyl-L-lysine => Dihydrolipoylprotein. [Glycine cleavage system H]-N6-octanoyl-L-lysine + [Fe-S] cluster scaffold protein carrying a [4Fe-4S]2+ cluster + 2 S-Adenosyl-L-methionine + 2 Reduced [2Fe-2S] ferredoxin + 8 H+ <=> Dihydrolipoylprotein + [Fe-S] cluster scaffold protein + 2 Hydrogen sulfide + 4 Fe2+ + 2 L-Methionine + 2 5'-Deoxyadenosine + 2 Oxidized [2Fe-2S] ferredoxin (R12424, EC 2.8.1.8). Catalysed by lipoyl synthase: lipA (KS242_05125).
3. Dihydrolipoylprotein => Enzyme N6-(dihydrolipoyl)lysine. Dihydrolipoylprotein + Lipoyl-carrier protein E2 <=> Glycine cleavage system H + Enzyme N6-(dihydrolipoyl)lysine (R12432, EC 2.3.1.204). Catalysed by lipoyl-[GcvH]:protein N-lipoyltransferase: KS242_14505.

Heme biosynthesis, plants and bacteria, glutamate => heme (module M00121, partly present):
1. L-Glutamate => L-Glutamyl-tRNA(Glu). tRNA(Glu) + L-Glutamate + ATP <=> L-Glutamyl-tRNA(Glu) + Diphosphate + AMP (R05578, EC 6.1.1.24). Catalysed by nondiscriminating glutamyl-tRNA synthetase: gltX (KS242_00775).
2. L-Glutamyl-tRNA(Glu) => (S)-4-Amino-5-oxopentanoate. Reaction R04109 (hemA), as in step 1 of module M00926.
3. (S)-4-Amino-5-oxopentanoate => 5-Aminolevulinate. Reaction R02272 (KS242_04760, hemL), as in step 2 of module M00926.
4. 5-Aminolevulinate => Porphobilinogen. Reaction R00036 (hemB), as in step 3 of module M00926.
5. Porphobilinogen => Hydroxymethylbilane. Reaction R00084 (hemC), as in step 4 of module M00926.
6. Hydroxymethylbilane => Uroporphyrinogen III. Reaction R03165 (KS242_11195), as in step 5 of module M00926.
7. Uroporphyrinogen III => Coproporphyrinogen III. Reaction R03197 (hemE), as in step 6 of module M00926.
8. Coproporphyrinogen III => Protoporphyrinogen IX. Reaction R03220 or R06895. No gene is listed for this step.
9. Protoporphyrinogen IX => Protoporphyrin. Protoporphyrinogen IX + 3 Oxygen <=> Protoporphyrin + 3 Hydrogen peroxide (R03222, EC 1.3.3.4). Catalysed by protoporphyrinogen/coproporphyrinogen III oxidase: hemY.
10. Protoporphyrin => Heme. Protoporphyrin + Fe2+ <=> Heme + 2 H+ (R00310, EC 4.98.1.1). Catalysed by protoporphyrin/coproporphyrin ferrochelatase: hemH.

Pimeloyl-ACP biosynthesis, BioC-BioH pathway, malonyl-ACP => pimeloyl-ACP (module M00572, partly present):
1. Malonyl-[acyl-carrier protein] => Malonyl-[acp] methyl ester. Reaction R09543. No gene is listed for this step.
2. Malonyl-[acp] methyl ester => 3-Ketoglutaryl-[acp] methyl ester. Malonyl-[acp] methyl ester + Malonyl-[acyl-carrier protein] <=> 3-Ketoglutaryl-[acp] methyl ester + CO2 + Acyl-carrier protein (R10115, EC 2.3.1.179). Catalysed by 3-oxoacyl-[acyl-carrier-protein] synthase II: fabF (KS242_05890), fabF (KS242_11670).
3. 3-Ketoglutaryl-[acp] methyl ester => 3-Hydroxyglutaryl-[acp] methyl ester. 3-Ketoglutaryl-[acp] methyl ester + NADPH + H+ <=> 3-Hydroxyglutaryl-[acp] methyl ester + NADP+ (R10116, EC 1.1.1.100). Catalysed by 3-oxoacyl-[acyl-carrier protein] reductase: fabG (KS242_07830), KS242_08315, KS242_08950, KS242_16860.
4. 3-Hydroxyglutaryl-[acp] methyl ester => Enoylglutaryl-[acp] methyl ester. 3-Hydroxyglutaryl-[acp] methyl ester <=> Enoylglutaryl-[acp] methyl ester + H2O (R10117, EC 4.2.1.59). Catalysed by 3-hydroxyacyl-[acyl-carrier-protein] dehydratase: fabZ (KS242_14200).
5. Enoylglutaryl-[acp] methyl ester => Glutaryl-[acp] methyl ester. Enoylglutaryl-[acp] methyl ester + NADPH + H+ <=> Glutaryl-[acp] methyl ester + NADP+ (R10118, EC 1.3.1.10). Catalysed by enoyl-[acyl-carrier protein] reductase I: fabI (KS242_02090).
6. Glutaryl-[acp] methyl ester => 3-Ketopimeloyl-[acp] methyl ester. Glutaryl-[acp] methyl ester + Malonyl-[acyl-carrier protein] <=> 3-Ketopimeloyl-[acp] methyl ester + CO2 + Acyl-carrier protein (R10119, EC 2.3.1.179). Catalysed by 3-oxoacyl-[acyl-carrier-protein] synthase II: fabF.
7. 3-Ketopimeloyl-[acp] methyl ester => 3-Hydroxypimeloyl-[acp] methyl ester. 3-Ketopimeloyl-[acp] methyl ester + NADPH + H+ <=> 3-Hydroxypimeloyl-[acp] methyl ester + NADP+ (R10120, EC 1.1.1.100). Catalysed by 3-oxoacyl-[acyl-carrier protein] reductase: fabG, KS242_08315, KS242_08950, KS242_16860.
8. 3-Hydroxypimeloyl-[acp] methyl ester => Enoylpimeloyl-[acp] methyl ester. 3-Hydroxypimeloyl-[acp] methyl ester <=> Enoylpimeloyl-[acp] methyl ester + H2O (R10121, EC 4.2.1.59). Catalysed by 3-hydroxyacyl-[acyl-carrier-protein] dehydratase: fabZ.
9. Enoylpimeloyl-[acp] methyl ester => Pimeloyl-[acyl-carrier protein] methyl ester. Enoylpimeloyl-[acp] methyl ester + NADPH + H+ <=> Pimeloyl-[acyl-carrier protein] methyl ester + NADP+ (R10122, EC 1.3.1.10). Catalysed by enoyl-[acyl-carrier protein] reductase I: fabI.
10. Pimeloyl-[acyl-carrier protein] methyl ester => Pimeloyl-[acyl-carrier protein]. Reaction R09725. No gene is listed for this step.

Thiamine biosynthesis, prokaryotes, AIR (+ DXP/glycine) => TMP/TPP (module M00895, partly present):
1. Sulfur-carrier protein => Adenylyl-[sulfur-carrier protein]. Sulfur-carrier protein + ATP <=> Adenylyl-[sulfur-carrier protein] + Diphosphate (R07459, EC 2.7.7.73). Catalysed by sulfur carrier protein ThiS adenylyltransferase: KS242_01670.
2. Adenylyl-[sulfur-carrier protein] => Thiocarboxy-[sulfur-carrier protein]. [Enzyme]-S-sulfanylcysteine + Adenylyl-[sulfur-carrier protein] + Reduced acceptor <=> AMP + Thiocarboxy-[sulfur-carrier protein] + [Enzyme]-cysteine + Acceptor (R07461, EC 2.8.1.4). Catalysed by tRNA uracil 4-sulfurtransferase: thiI (KS242_11855).
3. New starting compound: Glycine => Iminoglycine. Glycine + Oxygen <=> Iminoglycine + Hydrogen peroxide (R07463, EC 1.4.3.19). Catalysed by glycine oxidase: thiO (KS242_01655).
4. 1-Deoxy-D-xylulose 5-phosphate + Iminoglycine + Thiocarboxy-[sulfur-carrier protein] => 2-[(2R,5Z)-2-Carboxy-4-methylthiazol-5(2H)-ylidene]ethyl phosphate. 1-Deoxy-D-xylulose 5-phosphate + Iminoglycine + Thiocarboxy-[sulfur-carrier protein] <=> 2-[(2R,5Z)-2-Carboxy-4-methylthiazol-5(2H)-ylidene]ethyl phosphate + Sulfur-carrier protein + 2 H2O (R10247, EC 2.8.1.10). Catalysed by thiazole synthase: KS242_01665.
5. 2-[(2R,5Z)-2-Carboxy-4-methylthiazol-5(2H)-ylidene]ethyl phosphate <=> 2-(2-Carboxy-4-methylthiazol-5-yl)ethyl phosphate (R09977, EC 5.3.99.10). Catalysed by thiazole tautomerase (transcriptional regulator TenI): KS242_01650.
6. New starting compound: Aminoimidazole ribotide => 4-Amino-2-methyl-5-(phosphooxymethyl)pyrimidine. Reaction R03472. No gene is listed for this step.
7. 4-Amino-2-methyl-5-(phosphooxymethyl)pyrimidine => 4-Amino-5-hydroxymethyl-2-methylpyrimidine diphosphate. ATP + 4-Amino-2-methyl-5-(phosphooxymethyl)pyrimidine <=> ADP + 4-Amino-5-hydroxymethyl-2-methylpyrimidine diphosphate (R04509, EC 2.7.4.7). Catalysed by hydroxymethylpyrimidine/phosphomethylpyrimidine kinase: thiD (KS242_02570).
8. 4-Amino-5-hydroxymethyl-2-methylpyrimidine diphosphate + 2-(2-Carboxy-4-methylthiazol-5-yl)ethyl phosphate => Thiamin monophosphate. 4-Amino-5-hydroxymethyl-2-methylpyrimidine diphosphate + 2-(2-Carboxy-4-methylthiazol-5-yl)ethyl phosphate <=> Thiamin monophosphate + Diphosphate + CO2 (R10712, EC 2.5.1.3). Catalysed by thiamine-phosphate pyrophosphorylase: thiE (KS242_02585).
9. Thiamin monophosphate => Thiamin diphosphate. Reaction R00617. No gene is listed for this step.

De novo pyrimidine biosynthesis, glutamine (+ PRPP) => UMP (module M00051, partly present):
1. L-Glutamine => Carbamoyl phosphate. 2 ATP + L-Glutamine + HCO3- + H2O <=> 2 ADP + Orthophosphate + L-Glutamate + Carbamoyl phosphate (R00575, EC 6.3.5.5). Catalysed by carbamoyl-phosphate synthase large subunit: carB (KS242_02705), carB (KS242_07645); carbamoyl-phosphate synthase small subunit: KS242_02700, KS242_07640.
2. Carbamoyl phosphate => N-Carbamoyl-L-aspartate. Carbamoyl phosphate + L-Aspartate <=> Orthophosphate + N-Carbamoyl-L-aspartate (R01397, EC 2.1.3.2). Catalysed by aspartate carbamoyltransferase catalytic subunit: KS242_07630.
3. N-Carbamoyl-L-aspartate => (S)-Dihydroorotate. (S)-Dihydroorotate + H2O <=> N-Carbamoyl-L-aspartate (R01993, EC 3.5.2.3). Catalysed by dihydroorotase: KS242_07635.
4. (S)-Dihydroorotate => Orotate. (S)-Dihydroorotate + NAD+ <=> Orotate + H+ + NADH (R01869, EC 1.3.1.14). Catalysed by dihydroorotate dehydrogenase electron transfer subunit: KS242_07650; dihydroorotate dehydrogenase (NAD+) catalytic subunit: KS242_07655.
5. Orotate + 5-Phospho-alpha-D-ribose 1-diphosphate => Orotidine 5'-phosphate. Orotidine 5'-phosphate + Diphosphate <=> Orotate + 5-Phospho-alpha-D-ribose 1-diphosphate (R01870, EC 2.4.2.10). Catalysed by orotate phosphoribosyltransferase: pyrE (KS242_07665).
6. Orotidine 5'-phosphate => UMP. Orotidine 5'-phosphate <=> UMP + CO2 (R00965, EC 4.1.1.23). Catalysed by orotidine-5'-phosphate decarboxylase: pyrF (KS242_07660).

C1-unit interconversion, prokaryotes (module M00140, partly present):
1. Tetrahydrofolate => 5,10-Methylenetetrahydrofolate. 5,10-Methylenetetrahydrofolate + Glycine + H2O <=> Tetrahydrofolate + L-Serine (R00945, EC 2.1.2.1). Catalysed by glycine hydroxymethyltransferase: KS242_14360.
2. 5,10-Methylenetetrahydrofolate <=> 5,10-Methenyltetrahydrofolate. 5,10-Methylenetetrahydrofolate + NADP+ <=> 5,10-Methenyltetrahydrofolate + NADPH (R01220, EC 1.5.1.5). Catalysed by methylenetetrahydrofolate dehydrogenase (NADP+) / methenyltetrahydrofolate cyclohydrolase: folD (KS242_10075).
3. 5,10-Methenyltetrahydrofolate <=> 10-Formyltetrahydrofolate. 5,10-Methenyltetrahydrofolate + H2O <=> 10-Formyltetrahydrofolate + H+ (R01655, EC 3.5.4.9). Catalysed by methylenetetrahydrofolate dehydrogenase (NADP+) / methenyltetrahydrofolate cyclohydrolase: folD.
4. 10-Formyltetrahydrofolate => Tetrahydrofolate. Reaction R00943. No gene is listed for this step.

Further reactions:
2-Methoxy-6-all-trans-polyprenyl-1,4-benzoquinol => 5-Methoxy-2-methyl-3-(all-trans-polyprenyl)benzene-1,4-diol. S-Adenosyl-L-methionine + 2-Methoxy-6-all-trans-polyprenyl-1,4-benzoquinol <=> S-Adenosyl-L-homocysteine + 5-Methoxy-2-methyl-3-(all-trans-polyprenyl)benzene-1,4-diol (R09737, EC 2.1.1.201). Catalysed by demethylmenaquinone methyltransferase / 2-methoxy-6-polyprenyl-1,4-benzoquinol methylase: menG.
Cob(II)yrinate a,c diamide => Adenosyl cobyrinate a,c diamide. 2 ATP + 2 Cob(II)yrinate a,c diamide + [Reduced NADPH---hemoprotein reductase] <=> 2 Triphosphate + 2 Adenosyl cobyrinate a,c diamide + [Oxidized NADPH---hemoprotein reductase] (R12184, EC 2.5.1.17). Catalysed by cob(I)alamin adenosyltransferase: KS242_04785.
Nicotinate D-ribonucleotide => Deamino-NAD+. ATP + Nicotinate D-ribonucleotide <=> Diphosphate + Deamino-NAD+ (R03005, EC 2.7.7.18). Catalysed by nicotinate-nucleotide adenylyltransferase: nadD (KS242_04585), KS242_10675.
Deamino-NAD+ => NAD+. ATP + Deamino-NAD+ + Ammonia <=> AMP + Diphosphate + NAD+ (R00189, EC 6.3.1.5). Catalysed by NAD+ synthase: nadE (KS242_02185).
D-Fructose 6-phosphate => D-Mannose 6-phosphate. D-Mannose 6-phosphate <=> D-Fructose 6-phosphate (R00772, EC 5.3.1.8). Catalysed by mannose-6-phosphate isomerase: manA (KS242_17205).
D-Glucose 1-phosphate => UDP-glucose. UTP + D-Glucose 1-phosphate <=> Diphosphate + UDP-glucose (R00289, EC 2.7.7.9). Catalysed by UTP--glucose-1-phosphate uridylyltransferase: galU (KS242_13900).
UDP-glucose => UDP-glucuronate. UDP-glucose + H2O + 2 NAD+ <=> UDP-glucuronate + 2 NADH + 2 H+ (R00286, EC 1.1.1.22). Catalysed by UDPglucose 6-dehydrogenase: KS242_13780.
Thiamin monophosphate => Thiamine. Thiamin monophosphate + H2O <=> Thiamine + Orthophosphate (R02135, EC 3.1.3.1). Catalysed by alkaline phosphatase: KS242_15990.
Thiamine => Thiamin diphosphate. ATP + Thiamine <=> AMP + Thiamin diphosphate (R00619, EC 2.7.6.2). Catalysed by thiamine pyrophosphokinase: KS242_07775.
3-Aminopropanal => beta-Alanine. 3-Aminopropanal + NAD+ + H2O <=> beta-Alanine + NADH + H+ (R00904, EC 1.2.1.3). Catalysed by aldehyde dehydrogenase (NAD+): KS242_05160, KS242_15445.
[Lipoyl-carrier protein E2]-N6-octanoyl-L-lysine => Enzyme N6-(dihydrolipoyl)lysine. [Lipoyl-carrier protein E2]-N6-octanoyl-L-lysine + [Fe-S] cluster scaffold protein carrying a [4Fe-4S]2+ cluster + 2 S-Adenosyl-L-methionine + 2 Reduced [2Fe-2S] ferredoxin + 8 H+ <=> Enzyme N6-(dihydrolipoyl)lysine + [Fe-S] cluster scaffold protein + 2 Hydrogen sulfide + 4 Fe2+ + 2 L-Methionine + 2 5'-Deoxyadenosine + 2 Oxidized [2Fe-2S] ferredoxin (R12423, EC 2.8.1.8). Catalysed by lipoyl synthase: lipA.
D-Ribose 5-phosphate + D-Glyceraldehyde 3-phosphate + L-Glutamine => Pyridoxal phosphate. D-Ribose 5-phosphate + D-Glyceraldehyde 3-phosphate + L-Glutamine <=> Pyridoxal phosphate + L-Glutamate + 3 H2O + Orthophosphate (R10089, EC 4.3.3.6). Catalysed by pyridoxal 5'-phosphate synthase pdxS subunit: pdxS (KS242_05150); pyridoxal 5'-phosphate synthase pdxT subunit: pdxT (KS242_05155).
Chorismate => 4-Amino-4-deoxychorismate. Chorismate + L-Glutamine <=> 4-Amino-4-deoxychorismate + L-Glutamate (R01716, EC 2.6.1.85). Catalysed by para-aminobenzoate synthetase / 4-amino-4-deoxychorismate lyase: pabB (KS242_04255).
4-Amino-4-deoxychorismate => 4-Aminobenzoate. 4-Amino-4-deoxychorismate <=> 4-Aminobenzoate + Pyruvate (R05553, EC 4.1.3.38). Catalysed by para-aminobenzoate synthetase / 4-amino-4-deoxychorismate lyase: pabB.
Phylloquinone => Phylloquinol. Phylloquinone + NADH + H+ <=> Phylloquinol + NAD+ (R03816, EC 1.6.5.2). Catalysed by NAD(P)H dehydrogenase (quinone): KS242_04555; NAD(P)H dehydrogenase (quinone): wrbA (KS242_16490).
Heme => Heme O. Heme + H2O + trans,trans-Farnesyl diphosphate <=> Heme O + Diphosphate (R07411, EC 2.5.1.141). Catalysed by heme o synthase: cyoE (KS242_07370).
Heme O => Heme A. Heme O + H2O + 2 Acceptor <=> Heme A + 2 Reduced acceptor (R07412, EC 1.17.99.9). Catalysed by heme a synthase: KS242_07365.
GTP => 7,8-Dihydroneopterin 3'-triphosphate. GTP + H2O <=> 7,8-Dihydroneopterin 3'-triphosphate + Formate (R00424, EC 3.5.4.16). Catalysed by GTP cyclohydrolase IB: KS242_08595.
7,8-Dihydroneopterin 3'-triphosphate => 6-Pyruvoyltetrahydropterin. 7,8-Dihydroneopterin 3'-triphosphate <=> 6-Pyruvoyltetrahydropterin + Triphosphate (R04286, EC 4.2.3.12). Catalysed by 6-pyruvoyltetrahydropterin/6-carboxytetrahydropterin synthase: queD (KS242_02680).
4-Methyl-5-(2-phosphooxyethyl)thiazole + 4-Amino-5-hydroxymethyl-2-methylpyrimidine diphosphate => Thiamin monophosphate. 4-Amino-5-hydroxymethyl-2-methylpyrimidine diphosphate + 4-Methyl-5-(2-phosphooxyethyl)thiazole <=> Diphosphate + Thiamin monophosphate (R03223, EC 2.5.1.3). Catalysed by thiamine-phosphate pyrophosphorylase: thiE.
Menaquinone => Menaquinol. Menaquinone + H+ + NADH <=> Menaquinol + NAD+ (R02964, EC 1.6.5.2). Catalysed by NAD(P)H dehydrogenase (quinone): KS242_04555; NAD(P)H dehydrogenase (quinone): wrbA.
NAD+ => NADP+. ATP + NAD+ <=> ADP + NADP+ (R00104, EC 2.7.1.23). Catalysed by NAD+ kinase: KS242_05995.
Dihydrofolate <=> Folate. Dihydrofolate + NAD+ <=> Folate + NADH + H+ (R02235, EC 1.5.1.3). Catalysed by dihydrofolate reductase: KS242_09200.
Folate => Tetrahydrofolate. Tetrahydrofolate + 2 NAD+ <=> Folate + 2 NADH + 2 H+ (R00937, EC 1.5.1.3). Catalysed by dihydrofolate reductase: KS242_09200.
Tetrahydrofolate <=> THF-L-glutamate. ATP + Tetrahydrofolate + L-Glutamate <=> ADP + Orthophosphate + THF-L-glutamate (R00942, EC 6.3.2.17). Catalysed by dihydrofolate synthase / folylpolyglutamate synthase: KS242_11120.
Folate => Tetrahydrofolate. Tetrahydrofolate + 2 NADP+ <=> Folate + 2 NADPH + 2 H+ (R00940, EC 1.5.1.3). Catalysed by dihydrofolate reductase: KS242_09200.
Dihydrofolate <=> Folate. Dihydrofolate + NADP+ <=> Folate + NADPH + H+ (R02236, EC 1.5.1.3). Catalysed by dihydrofolate reductase: KS242_09200.
Thiamine => 5-(2-Hydroxyethyl)-4-methylthiazole + 4-Amino-5-hydroxymethyl-2-methylpyrimidine. Thiamine + H2O <=> 4-Amino-5-hydroxymethyl-2-methylpyrimidine + 5-(2-Hydroxyethyl)-4-methylthiazole + H+ (R02133, EC 3.5.99.2). Catalysed by thiaminase (transcriptional activator TenA): tenA (KS242_02565).
4-Amino-5-hydroxymethyl-2-methylpyrimidine => 4-Amino-2-methyl-5-(phosphooxymethyl)pyrimidine. ATP + 4-Amino-5-hydroxymethyl-2-methylpyrimidine <=> ADP + 4-Amino-2-methyl-5-(phosphooxymethyl)pyrimidine (R03471, EC 2.7.1.49). Catalysed by hydroxymethylpyrimidine/phosphomethylpyrimidine kinase: thiD.
5-(2-Hydroxyethyl)-4-methylthiazole => 4-Methyl-5-(2-phosphooxyethyl)thiazole. ATP + 5-(2-Hydroxyethyl)-4-methylthiazole <=> ADP + 4-Methyl-5-(2-phosphooxyethyl)thiazole (R04448, EC 2.7.1.50). Catalysed by hydroxyethylthiazole kinase: thiM (KS242_02575).
Enzyme N6-(dihydrolipoyl)lysine <=> Enzyme N6-(lipoyl)lysine. Enzyme N6-(dihydrolipoyl)lysine + NAD+ <=> Enzyme N6-(lipoyl)lysine + NADH + H+ (R07618, EC 1.8.1.4). Catalysed by dihydrolipoyl dehydrogenase: lpdA (KS242_07280), lpdA (KS242_09910).
Pyridoxal <=> Pyridoxal phosphate. ATP + Pyridoxal <=> ADP + Pyridoxal phosphate (R00174, EC 2.7.1.35). Catalysed by pyridoxine kinase: pdxK (KS242_14650).
L-Methionine => S-Adenosyl-L-methionine. Orthophosphate + Diphosphate + S-Adenosyl-L-methionine <=> ATP + L-Methionine + H2O (R00177, EC 2.5.1.6). Catalysed by S-adenosylmethionine synthetase: metK (KS242_12130).
Nicotinate => Nicotinate D-ribonucleotide. Nicotinate D-ribonucleotide + Diphosphate + ADP + Orthophosphate <=> Nicotinate + 5-Phospho-alpha-D-ribose 1-diphosphate + ATP + H2O + H+ (R01724, EC 6.3.4.21). Catalysed by nicotinate phosphoribosyltransferase: KS242_01760, KS242_04580.
Cob(I)alamin => Cobamide coenzyme. ATP + Cob(I)alamin <=> Triphosphate + Cobamide coenzyme (R01492, EC 2.5.1.17). Catalysed by cob(I)alamin adenosyltransferase: KS242_04785.
Pyridoxine <=> Pyridoxine phosphate. ATP + Pyridoxine <=> ADP + Pyridoxine phosphate (R01909, EC 2.7.1.35). Catalysed by pyridoxine kinase: pdxK.
L-Cysteine => [Enzyme]-S-sulfanylcysteine. [Enzyme]-cysteine + L-Cysteine <=> [Enzyme]-S-sulfanylcysteine + L-Alanine (R07460, EC 2.8.1.7). Catalysed by cysteine desulfurase: KS242_10825, KS242_11860.
Octanoic acid => [Lipoyl-carrier protein E2]-N6-octanoyl-L-lysine. ATP + Octanoic acid + Lipoyl-carrier protein E2 <=> [Lipoyl-carrier protein E2]-N6-octanoyl-L-lysine + AMP + Diphosphate (R12429, EC 6.3.1.20). Catalysed by lipoate---protein ligase: KS242_05745.
7,8-Dihydrobiopterin => Tetrahydrobiopterin. Tetrahydrobiopterin + NADP+ <=> 7,8-Dihydrobiopterin + NADPH + H+ (R11765, EC 1.5.1.3). Catalysed by dihydrofolate reductase: KS242_09200.
THF-polyglutamate <=> THF-polyglutamate. ATP + THF-polyglutamate(n) + L-Glutamate <=> ADP + Orthophosphate + THF-polyglutamate(n+1) (R04241, EC 6.3.2.17). Catalysed by dihydrofolate synthase / folylpolyglutamate synthase: KS242_11120.

Modules complete in this genome:
Riboflavin biosynthesis, plants and bacteria, GTP => riboflavin/FMN/FAD (M00125)
Tetrahydrofolate biosynthesis, GTP => THF (M00126)
Adenine ribonucleotide biosynthesis, IMP => ADP,ATP (M00049)
Pyrimidine ribonucleotide biosynthesis, UMP => UDP/UTP,CDP/CTP (M00052)
Menaquinone biosynthesis, chorismate (+ polyprenyl-PP) => menaquinol (M00116)
Pantothenate biosynthesis, valine/L-aspartate => pantothenate (M00119)
Coenzyme A biosynthesis, pantothenate => CoA (M00120)
Lipoic acid biosynthesis, animals and bacteria, octanoyl-ACP => dihydrolipoyl-H => dihydrolipoyl-E2 (M00883)
Heme biosynthesis, bacteria, glutamyl-tRNA => coproporphyrin III => heme (M00926)
Pyridoxal phosphate biosynthesis, R5P + glyceraldehyde-3P + glutamine => pyridoxal-P (M00916)
